One subsystem of AGORA2 Escherichia coli P0304816 5, a genome-scale metabolic model of Escherichia coli P0304816 5, version 2.01: 190 reactions and 28 genes (part 2 of 2).

99. anteisoheptadecanoyl-Phosphatidylglycerophosphate phosphohydrolase, EC 3.1.3.27
   Water + Phosphatidylglycerophosphate (14-methyl-hexadecanoyl, anteiso-C17) → Phosphatidylglycerol (14-methyl-hexadecanoyl, anteiso-C17) + hydrogenphosphate  (cytosol)
   Genes: ECP03048165_RS04610 or ECP03048165_RS09430
   MetaNetX MNXR28723

100. anteisoheptadecanoyl-CDPdiacylglycerol-serine O-phosphatidyltransferase, EC 2.7.8.8
   CDP-1,2-dianteisoheptadecanoylglycerol (14-methyl-hexadecanoyl, anteiso-C17) + L-serine → CMP + proton + Phosphatidylserine (14-methyl-hexadecanoyl, anteiso-C17)  (cytosol)
   Genes: ECP03048165_RS16605
   MetaNetX MNXR28684

101. anteisoheptadecanoyl-phosphatidylserine decarboxylase, EC 4.1.1.65
   proton + Phosphatidylserine (14-methyl-hexadecanoyl, anteiso-C17) → Carbon dioxide + Phosphatidylethanolamine (14-methyl-hexadecanoyl, anteiso-C17)  (cytosol)
   Genes: ECP03048165_RS25075
   MetaNetX MNXR28690

102. isotetradecanoyl-glycerol-3-phosphate O-acyltransferase, EC 2.3.1.15
   Glycerol 3-phosphate + proton + fa1coa,Iso-C14:0 CoA Isotetradecanoyl-CoA → 1-isotetradecanoyl-sn-glycerol 3-phosphate (12-methyl-tridecanoyl, iso-C14) + Coenzyme A  (cytosol)
   Genes: ECP03048165_RS24435 or (ECP03048165_RS19260 and ECP03048165_RS08285)
   MetaNetX MNXR28664

103. isotetradecanoyl-1-acylglycerol-3-phosphate O-acyltransferase, EC 2.3.1.51
   1-isotetradecanoyl-sn-glycerol 3-phosphate (12-methyl-tridecanoyl, iso-C14) + fa1coa,Iso-C14:0 CoA Isotetradecanoyl-CoA → Coenzyme A + proton + 1,2-diisotetradecanoyl-sn-glycerol 3-phosphate (12-methyl-tridecanoyl, iso-C14)  (cytosol)
   Genes: ECP03048165_RS19055
   MetaNetX MNXR28673

104. isotetradecanoyl-phosphatidate cytidylyltransferase, EC 2.7.7.41
   CTP + proton + 1,2-diisotetradecanoyl-sn-glycerol 3-phosphate (12-methyl-tridecanoyl, iso-C14) → CDP-1,2-diisotetradecanoylglycerol (12-methyl-tridecanoyl, iso-C14) + Diphosphate  (cytosol)
   Genes: ECP03048165_RS02975 or ECP03048165_RS10110
   MetaNetX MNXR80503

105. isotetradecanoyl-CDPdiacylglycerolsn-glycerol-3-phosphate 3-phosphatidyltransferase, EC 2.7.8.5
   CDP-1,2-diisotetradecanoylglycerol (12-methyl-tridecanoyl, iso-C14) + Glycerol 3-phosphate → CMP + proton + Phosphatidylglycerophosphate (12-methyltridecanoyl, iso-C14)  (cytosol)
   Genes: ECP03048165_RS12885 or ECP03048165_RS10105
   MetaNetX MNXR28718

106. isotetradecanoyl-Phosphatidylglycerophosphate phosphohydrolase, EC 3.1.3.27
   Water + Phosphatidylglycerophosphate (12-methyltridecanoyl, iso-C14) → Phosphatidylglycerol (12-methyltridecanoyl, iso-C14) + hydrogenphosphate  (cytosol)
   Genes: ECP03048165_RS04610 or ECP03048165_RS09430
   MetaNetX MNXR28724

107. isotetradecanoyl-CDPdiacylglycerol-serine O-phosphatidyltransferase, EC 2.7.8.8
   CDP-1,2-diisotetradecanoylglycerol (12-methyl-tridecanoyl, iso-C14) + L-serine → CMP + proton + Phosphatidylserine (12-methyl-tridecanoyl, iso-C14)  (cytosol)
   Genes: ECP03048165_RS16605
   MetaNetX MNXR28685

108. isotetradecanoyl-phosphatidylserine decarboxylase, EC 4.1.1.65
   proton + Phosphatidylserine (12-methyl-tridecanoyl, iso-C14) → Carbon dioxide + Phosphatidylethanolamine (12-methyl-tridecanoyl, iso-C14)  (cytosol)
   Genes: ECP03048165_RS25075
   MetaNetX MNXR28691

109. isopentadecanoyl-glycerol-3-phosphate O-acyltransferase, EC 2.3.1.15
   Glycerol 3-phosphate + proton + fa3coa,Iso-C15:0 CoA Isopentadecanoyl-CoA → 1-isopentadecanoyl-sn-glycerol 3-phosphate (13-methyl-tetradecanoyl, iso-C15) + Coenzyme A  (cytosol)
   Genes: ECP03048165_RS24435 or (ECP03048165_RS08285 and ECP03048165_RS19260)
   MetaNetX MNXR28665

110. isopentadecanoyl-1-acylglycerol-3-phosphate O-acyltransferase, EC 2.3.1.51
   1-isopentadecanoyl-sn-glycerol 3-phosphate (13-methyl-tetradecanoyl, iso-C15) + fa3coa,Iso-C15:0 CoA Isopentadecanoyl-CoA → Coenzyme A + proton + 1,2-diisopentadecanoyl-sn-glycerol 3-phosphate (13-methyl-tetradecanoyl, iso-C15)  (cytosol)
   Genes: ECP03048165_RS19055
   MetaNetX MNXR28674

111. isopentadecanoyl-phosphatidate cytidylyltransferase, EC 2.7.7.41
   CTP + proton + 1,2-diisopentadecanoyl-sn-glycerol 3-phosphate (13-methyl-tetradecanoyl, iso-C15) → CDP-1,2-diisopentadecanoylglycerol (13-methyl-tetradecanoyl, iso-C15) + Diphosphate  (cytosol)
   Genes: ECP03048165_RS02975 or ECP03048165_RS10110
   MetaNetX MNXR80504

112. isopentadecanoyl-CDPdiacylglycerolsn-glycerol-3-phosphate 3-phosphatidyltransferase, EC 2.7.8.5
   CDP-1,2-diisopentadecanoylglycerol (13-methyl-tetradecanoyl, iso-C15) + Glycerol 3-phosphate → CMP + proton + Phosphatidylglycerophosphate (13-methyltetradecanoyl, iso-C15)  (cytosol)
   Genes: ECP03048165_RS10105 or ECP03048165_RS12885
   MetaNetX MNXR28719

113. isopentadecanoyl-Phosphatidylglycerophosphate phosphohydrolase, EC 3.1.3.27
   Water + Phosphatidylglycerophosphate (13-methyltetradecanoyl, iso-C15) → Phosphatidylglycerol (13-methyltetradecanoyl, iso-C15) + hydrogenphosphate  (cytosol)
   Genes: ECP03048165_RS04610 or ECP03048165_RS09430
   MetaNetX MNXR28725

114. isopentadecanoyl-CDPdiacylglycerol-serine O-phosphatidyltransferase, EC 2.7.8.8
   CDP-1,2-diisopentadecanoylglycerol (13-methyl-tetradecanoyl, iso-C15) + L-serine → CMP + proton + Phosphatidylserine (13-methyl-tetradecanoyl, iso-C15)  (cytosol)
   Genes: ECP03048165_RS16605
   MetaNetX MNXR28686

115. isopentadecanoyl-phosphatidylserine decarboxylase, EC 4.1.1.65
   proton + Phosphatidylserine (13-methyl-tetradecanoyl, iso-C15) → Carbon dioxide + Phosphatidylethanolamine (13-methyl-tetradecanoyl, iso-C15)  (cytosol)
   Genes: ECP03048165_RS25075
   MetaNetX MNXR28692

116. isohexadecanoyl-glycerol-3-phosphate O-acyltransferase, EC 2.3.1.15
   Glycerol 3-phosphate + proton + fa6coa,Iso-C16:0 CoA Isohexadecanoyl-CoA → 1-isohexadecanoyl-sn-glycerol 3-phosphate (14-methyl-pentadecanoyl, iso-C16) + Coenzyme A  (cytosol)
   Genes: ECP03048165_RS24435 or (ECP03048165_RS08285 and ECP03048165_RS19260)
   MetaNetX MNXR28667

117. isohexadecanoyl-1-acylglycerol-3-phosphate O-acyltransferase, EC 2.3.1.51
   1-isohexadecanoyl-sn-glycerol 3-phosphate (14-methyl-pentadecanoyl, iso-C16) + fa6coa,Iso-C16:0 CoA Isohexadecanoyl-CoA → Coenzyme A + proton + 1,2-diisohexadecanoyl-sn-glycerol 3-phosphate (14-methyl-pentadecanoyl, iso-C16)  (cytosol)
   Genes: ECP03048165_RS19055
   MetaNetX MNXR28676

118. isohexadecanoyl-phosphatidate cytidylyltransferase, EC 2.7.7.41
   CTP + proton + 1,2-diisohexadecanoyl-sn-glycerol 3-phosphate (14-methyl-pentadecanoyl, iso-C16) → CDP-1,2-diisohexadecanoylglycerol (14-methyl-pentadecanoyl, iso-C16) + Diphosphate  (cytosol)
   Genes: ECP03048165_RS02975 or ECP03048165_RS10110
   MetaNetX MNXR80506

119. isohexadecanoyl-CDPdiacylglycerolsn-glycerol-3-phosphate 3-phosphatidyltransferase, EC 2.7.8.5
   CDP-1,2-diisohexadecanoylglycerol (14-methyl-pentadecanoyl, iso-C16) + Glycerol 3-phosphate → CMP + proton + Phosphatidylglycerophosphate (14-methylpentadecanoyl, iso-C16)  (cytosol)
   Genes: ECP03048165_RS10105 or ECP03048165_RS12885
   MetaNetX MNXR28721

120. isohexadecanoyl-Phosphatidylglycerophosphate phosphohydrolase, EC 3.1.3.27
   Water + Phosphatidylglycerophosphate (14-methylpentadecanoyl, iso-C16) → Phosphatidylglycerol (14-methylpentadecanoyl, iso-C16) + hydrogenphosphate  (cytosol)
   Genes: ECP03048165_RS04610 or ECP03048165_RS09430
   MetaNetX MNXR28727

121. isohexadecanoyl-CDPdiacylglycerol-serine O-phosphatidyltransferase, EC 2.7.8.8
   CDP-1,2-diisohexadecanoylglycerol (14-methyl-pentadecanoyl, iso-C16) + L-serine → CMP + proton + Phosphatidylserine (14-methyl-pentadecanoyl, iso-C16)  (cytosol)
   Genes: ECP03048165_RS16605
   MetaNetX MNXR28688

122. isohexadecanoyl-phosphatidylserine decarboxylase, EC 4.1.1.65
   proton + Phosphatidylserine (14-methyl-pentadecanoyl, iso-C16) → Carbon dioxide + Phosphatidylethanolamine (14-methyl-pentadecanoyl, iso-C16)  (cytosol)
   Genes: ECP03048165_RS25075
   MetaNetX MNXR28694

123. isoheptadecanoyl-glycerol-3-phosphate O-acyltransferase, EC 2.3.1.15
   Glycerol 3-phosphate + fa11coa, Iso-C17:0 CoA Isoheptadecanoyl-CoA → 1-isoheptadecanoyl-sn-glycerol 3-phosphate (15-methyl-hexadecanoyl, iso-C17) + Coenzyme A  (cytosol)
   Genes: ECP03048165_RS24435 or (ECP03048165_RS19260 and ECP03048165_RS08285)
   MetaNetX MNXR28662

124. isoheptadecanoyl-1-acylglycerol-3-phosphate O-acyltransferase, EC 2.3.1.51
   1-isoheptadecanoyl-sn-glycerol 3-phosphate (15-methyl-hexadecanoyl, iso-C17) + fa11coa, Iso-C17:0 CoA Isoheptadecanoyl-CoA → Coenzyme A + 1,2-diisoheptadecanoyl-sn-glycerol 3-phosphate (15-methyl-hexadecanoyl, iso-C17)  (cytosol)
   Genes: ECP03048165_RS19055
   MetaNetX MNXR28672

125. isoheptadecanoyl-phosphatidate cytidylyltransferase, EC 2.7.7.41
   CTP + proton + 1,2-diisoheptadecanoyl-sn-glycerol 3-phosphate (15-methyl-hexadecanoyl, iso-C17) → CDP-1,2-diisoheptadecanoylglycerol (15-methyl-hexadecanoyl, iso-C17) + Diphosphate  (cytosol)
   Genes: ECP03048165_RS02975 or ECP03048165_RS10110
   MetaNetX MNXR80501

126. isoheptadecanoyl-CDPdiacylglycerolsn-glycerol-3-phosphate 3-phosphatidyltransferase, EC 2.7.8.5
   CDP-1,2-diisoheptadecanoylglycerol (15-methyl-hexadecanoyl, iso-C17) + Glycerol 3-phosphate → CMP + proton + Phosphatidylglycerophosphate (15-methyl-hexadecanoyl, iso-C17)  (cytosol)
   Genes: ECP03048165_RS10105 or ECP03048165_RS12885
   MetaNetX MNXR28716

127. isoheptadecanoyl-Phosphatidylglycerophosphate phosphohydrolase, EC 3.1.3.27
   Water + Phosphatidylglycerophosphate (15-methyl-hexadecanoyl, iso-C17) → Phosphatidylglycerol (15-methyl-hexadecanoyl, iso-C17) + hydrogenphosphate  (cytosol)
   Genes: ECP03048165_RS04610 or ECP03048165_RS09430
   MetaNetX MNXR28722

128. isoheptadecanoyl-CDPdiacylglycerol-serine O-phosphatidyltransferase, EC 2.7.8.8
   CDP-1,2-diisoheptadecanoylglycerol (15-methyl-hexadecanoyl, iso-C17) + L-serine → CMP + proton + Phosphatidylserine (15-methyl-hexadecanoyl, iso-C17)  (cytosol)
   Genes: ECP03048165_RS16605
   MetaNetX MNXR28683

129. isoheptadecanoyl-phosphatidylserine decarboxylase, EC 4.1.1.65
   proton + Phosphatidylserine (15-methyl-hexadecanoyl, iso-C17) → Carbon dioxide + Phosphatidylethanolamine (15-methyl-hexadecanoyl, iso-C17)  (cytosol)
   Genes: ECP03048165_RS25075
   MetaNetX MNXR28689

130. Glycerol-3-Phosphate Dehydrogenase (NAD), EC 1.1.1.94
   Glycerol 3-phosphate + Nicotinamide adenine dinucleotide ⇌ Dihydroxyacetone phosphate + proton + Nicotinamide adenine dinucleotide - reduced  (cytosol)
   Genes: ECP03048165_RS21900
   MetaNetX MNXR2438

131. Alkaline Phosphatase, EC 3.1.3.1
   Dihydroxyacetone phosphate + Water → glycerone + hydrogenphosphate  (cytosol)
   Genes: ECP03048165_RS04430
   MetaNetX MNXR662

132. glycerol-3-phosphate dehydrogenase (NADP), EC 1.1.1.94
   Glycerol 3-phosphate + Nicotinamide adenine dinucleotide phosphate → Dihydroxyacetone phosphate + proton + Nicotinamide adenine dinucleotide phosphate - reduced  (cytosol)
   Genes: ECP03048165_RS21900
   Rhea 11099; KEGG R00844; MetaNetX MNXR99877

133. glycerol-3-phosphate dehydrogenase (ubiquinone-8), EC 1.1.99.5
   Glycerol 3-phosphate + Ubiquinone-8 → Dihydroxyacetone phosphate + Ubiquinol-8  (cytosol)
   Genes: ECP03048165_RS20880 or (ECP03048165_RS14545 and ECP03048165_RS14550)
   MetaNetX MNXR69074

134. glycerol-3-phosphate dehydrogenase (menaquinone-8), EC 1.1.99.5
   Glycerol 3-phosphate + Menaquinone 8 → Dihydroxyacetone phosphate + Menaquinol 8  (cytosol)
   Genes: ECP03048165_RS20880 or (ECP03048165_RS14550 and ECP03048165_RS14545)
   MetaNetX MNXR26706

135. glycerol-3-phosphate dehydrogenase (demethylmenaquinone-8), EC 1.1.99.5
   2-Demethylmenaquinone 8 + Glycerol 3-phosphate → 2-Demethylmenaquinol 8 + Dihydroxyacetone phosphate  (cytosol)
   Genes: ECP03048165_RS20880 or (ECP03048165_RS14545 and ECP03048165_RS14550)
   MetaNetX MNXR69075

136. glycerol 3 phosphate dehydrogenase FAD irreversible
   Flavin adenine dinucleotide oxidized + Glycerol 3-phosphate → Dihydroxyacetone phosphate + Flavin adenine dinucleotide reduced  (cytosol)
   Genes: ECP03048165_RS14550 or ECP03048165_RS20880 or ECP03048165_RS14545

137. Phosphatidylserine syntase (n-C14:0), EC 2.7.8.8
   CDP-1,2-ditetradecanoylglycerol + L-serine → CMP + proton + phosphatidylserine (ditetradecanoyl, n-C14:0)  (cytosol)
   Genes: ECP03048165_RS16605
   MetaNetX MNXR69813

138. Phosphatidylserine decarboxylase (n-C14:0), EC 4.1.1.65
   proton + phosphatidylserine (ditetradecanoyl, n-C14:0) → Carbon dioxide + phosphatidylethanolamine (ditetradecanoyl, n-C14:0)  (cytosol)
   Genes: ECP03048165_RS25075
   MetaNetX MNXR69802

139. 6-carboxyhexanoate-CoA ligase, EC 6.2.1.14
   ATP + Coenzyme A + Pimelate → AMP + Pimeloyl-CoA + Diphosphate  (cytosol)
   MetaNetX MNXR1141

140. diacylglycerol kinase (n-C12:0), EC 2.7.1.107
   1,2-Diacyl-sn-glycerol (didodecanoyl, n-C12:0) + ATP → ADP + proton + 1,2-didodecanoyl-sn-glycerol 3-phosphate  (cytosol)
   Genes: ECP03048165_RS24440
   MetaNetX MNXR94179

141. diacylglycerol kinase (n-C14:0), EC 2.7.1.107
   1,2-Diacyl-sn-glycerol (ditetradecanoyl, n-C14:0) + ATP → ADP + proton + 1,2-ditetradecanoyl-sn-glycerol 3-phosphate  (cytosol)
   Genes: ECP03048165_RS24440
   MetaNetX MNXR94180

142. diacylglycerol kinase (n-C14:1), EC 2.7.1.107
   1,2-Diacyl-sn-glycerol (ditetradec-7-enoyl, n-C14:1) + ATP → ADP + proton + 1,2-ditetradec-7-enoyl-sn-glycerol 3-phosphate  (cytosol)
   Genes: ECP03048165_RS24440
   MetaNetX MNXR94181

143. diacylglycerol kinase (n-C16:0), EC 2.7.1.107
   1,2-Diacyl-sn-glycerol (dihexadecanoyl, n-C16:0) + ATP → ADP + proton + 1,2-dihexadecanoyl-sn-glycerol 3-phosphate  (cytosol)
   Genes: ECP03048165_RS24440
   MetaNetX MNXR82117

144. diacylglycerol kinase (n-C16:1), EC 2.7.1.107
   1,2-Diacyl-sn-glycerol (dihexadec-9-enoyl, n-C16:1) + ATP → ADP + proton + 1,2-dihexadec-9-enoyl-sn-glycerol 3-phosphate  (cytosol)
   Genes: ECP03048165_RS24440
   MetaNetX MNXR94182

145. diacylglycerol kinase (n-C18:0), EC 2.7.1.107
   1,2-Diacyl-sn-glycerol (dioctadecanoyl, n-C18:0) + ATP → ADP + proton + 1,2-dioctadecanoyl-sn-glycerol 3-phosphate  (cytosol)
   Genes: ECP03048165_RS24440
   MetaNetX MNXR94183

146. diacylglycerol kinase (n-C18:1), EC 2.7.1.107
   1,2-Diacyl-sn-glycerol (dioctadec-11-enoyl, n-C18:1) + ATP → ADP + proton + 1,2-dioctadec-11-enoyl-sn-glycerol 3-phosphate  (cytosol)
   Genes: ECP03048165_RS24440
   MetaNetX MNXR94184

147. Glycerophosphodiester Phosphodiesterase (Glycerophosphocholine), EC 3.1.4.2, 3.1.4.46
   sn-Glycero-3-phosphocholine + Water → Choline + Glycerol 3-phosphate + proton  (cytosol)
   Genes: ECP03048165_RS20995 or ECP03048165_RS14535
   Rhea 16064; KEGG R01030; MetaNetX MNXR100410

148. anteisoheptadecanoyl-Diacylglycerol kinase, EC 2.7.1.107
   1,2-Dianteisoheptadecanoyl-sn-glycerol + ATP → ADP + proton + 1,2-dianteisoheptadecanoyl-sn-glycerol 3-phosphate (14-methyl-hexadecanoyl, anteiso-C17)  (cytosol)
   Genes: ECP03048165_RS24440
   MetaNetX MNXR28711

149. anteisopentadecanoyl-Diacylglycerol kinase, EC 2.7.1.107
   1,2-Dianteisopentadecanoyl-sn-glycerol + ATP → ADP + proton + 1,2-dianteisopentadecanoyl-sn-glycerol 3-phosphate (12-methyl-tetradecanoyl, anteiso-C15)  (cytosol)
   Genes: ECP03048165_RS24440
   MetaNetX MNXR28714

150. isoheptadecanoyl-Diacylglycerol kinase, EC 2.7.1.107
   1,2-Diisoheptadecanoyl-sn-glycerol + ATP → ADP + proton + 1,2-diisoheptadecanoyl-sn-glycerol 3-phosphate (15-methyl-hexadecanoyl, iso-C17)  (cytosol)
   Genes: ECP03048165_RS24440
   MetaNetX MNXR28710

151. isohexadecanoyl-Diacylglycerol kinase, EC 2.7.1.107
   1,2-Diisohexadecanoyl-sn-glycerol + ATP → ADP + proton + 1,2-diisohexadecanoyl-sn-glycerol 3-phosphate (14-methyl-pentadecanoyl, iso-C16)  (cytosol)
   Genes: ECP03048165_RS24440
   MetaNetX MNXR28715

152. isopentadecanoyl-Diacylglycerol kinase, EC 2.7.1.107
   1,2-Diisopentadecanoyl-sn-glycerol + ATP → ADP + proton + 1,2-diisopentadecanoyl-sn-glycerol 3-phosphate (13-methyl-tetradecanoyl, iso-C15)  (cytosol)
   Genes: ECP03048165_RS24440
   MetaNetX MNXR28713

153. isotetradecanoyl-Diacylglycerol kinase, EC 2.7.1.107
   1,2-Diisotetradecanoyl-sn-glycerol + ATP → ADP + proton + 1,2-diisotetradecanoyl-sn-glycerol 3-phosphate (12-methyl-tridecanoyl, iso-C14)  (cytosol)
   Genes: ECP03048165_RS24440
   MetaNetX MNXR28712

154. Lysophospholipase L1 (2-acylglycerophosphoethanolamine, n-C12:0), EC 3.1.1.5
   1-Acyl-sn-glycero-3-phosphoethanolamine (n-C12:0) + Water → laurate + sn-Glycero-3-phosphoethanolamine + proton  (cytosol)
   Genes: ECP03048165_RS23285
   MetaNetX MNXR94194

155. Glycerophosphodiester phosphodiesterase (Glycerophosphoethanolamine), EC 3.1.4.46
   sn-Glycero-3-phosphoethanolamine + Water → Ethanolamine + Glycerol 3-phosphate + proton  (cytosol)
   Genes: ECP03048165_RS20995 or ECP03048165_RS14535
   MetaNetX MNXR2803

156. Lysophospholipase L1 (2-acylglycerophosphoethanolamine, n-C14:0), EC 3.1.1.5
   1-Acyl-sn-glycero-3-phosphoethanolamine (n-C14:0) + Water → sn-Glycero-3-phosphoethanolamine + proton + tetradecanoate (n-C14:0)  (cytosol)
   Genes: ECP03048165_RS23285
   MetaNetX MNXR3277

157. Lysophospholipase L1 (2-acylglycerophosphoethanolamine, n-C14:1), EC 3.1.1.5
   1-Acyl-sn-glycero-3-phosphoethanolamine (n-C14:1) + Water → sn-Glycero-3-phosphoethanolamine + proton + tetradecenoate (n-C14:1)  (cytosol)
   Genes: ECP03048165_RS23285
   MetaNetX MNXR94195

158. Lysophospholipase L1 (2-acylglycerophosphoethanolamine, n-C16:0), EC 3.1.1.5
   1-Acyl-sn-glycero-3-phosphoethanolamine (n-C16:0) + Water → sn-Glycero-3-phosphoethanolamine + proton + Hexadecanoate (n-C16:0)  (cytosol)
   Genes: ECP03048165_RS23285
   MetaNetX MNXR3279

159. Lysophospholipase L1 (2-acylglycerophosphoethanolamine, n-C16:1), EC 3.1.1.5
   1-Acyl-sn-glycero-3-phosphoethanolamine (n-C16:1) + Water → sn-Glycero-3-phosphoethanolamine + proton + Hexadecenoate (n-C16:1)  (cytosol)
   Genes: ECP03048165_RS23285
   MetaNetX MNXR94196

160. Lysophospholipase L1 (2-acylglycerophosphoethanolamine, n-C18:0), EC 3.1.1.5
   1-Acyl-sn-glycero-3-phosphoethanolamine (n-C18:0) + Water → sn-Glycero-3-phosphoethanolamine + proton + octadecanoate (n-C18:0)  (cytosol)
   Genes: ECP03048165_RS23285
   MetaNetX MNXR80382

161. Lysophospholipase L1 (2-acylglycerophosphoethanolamine, n-C18:1), EC 3.1.1.5
   1-Acyl-sn-glycero-3-phosphoethanolamine (n-C18:1) + Water → sn-Glycero-3-phosphoethanolamine + proton + octadecenoate (n-C18:1)  (cytosol)
   Genes: ECP03048165_RS23285
   MetaNetX MNXR80383

162. Lysophospholipase L1 (2-acylglycerophosphoglycerol, n-C12:0), EC 3.1.1.5
   1-Acyl-sn-glycero-3-phosphoglycerol (n-C12:0) + Water → laurate + Glycerophosphoglycerol + proton  (cytosol)
   Genes: ECP03048165_RS23285
   MetaNetX MNXR94197

163. Glycerophosphodiester phosphodiesterase (Glycerophosphoglycerol), EC 3.1.4.46
   Glycerophosphoglycerol + Water → Glycerol 3-phosphate + Glycerol + proton  (cytosol)
   Genes: ECP03048165_RS20995 or ECP03048165_RS14535
   MetaNetX MNXR69183

164. Lysophospholipase L1 (2-acylglycerophosphoglycerol, n-C14:0), EC 3.1.1.5
   1-Acyl-sn-glycero-3-phosphoglycerol (n-C14:0) + Water → Glycerophosphoglycerol + proton + tetradecanoate (n-C14:0)  (cytosol)
   Genes: ECP03048165_RS23285
   MetaNetX MNXR94198

165. Lysophospholipase L1 (2-acylglycerophosphoglycerol, n-C14:1), EC 3.1.1.5
   1-Acyl-sn-glycero-3-phosphoglycerol (n-C14:1) + Water → Glycerophosphoglycerol + proton + tetradecenoate (n-C14:1)  (cytosol)
   Genes: ECP03048165_RS23285
   MetaNetX MNXR94199

166. Lysophospholipase L1 (2-acylglycerophosphoglycerol, n-C16:0), EC 3.1.1.5
   1-Acyl-sn-glycero-3-phosphoglycerol (n-C16:0) + Water → Glycerophosphoglycerol + proton + Hexadecanoate (n-C16:0)  (cytosol)
   Genes: ECP03048165_RS23285
   MetaNetX MNXR94200

167. Lysophospholipase L1 (2-acylglycerophosphoglycerol, n-C16:1), EC 3.1.1.5
   1-Acyl-sn-glycero-3-phosphoglycerol (n-C16:1) + Water → Glycerophosphoglycerol + proton + Hexadecenoate (n-C16:1)  (cytosol)
   Genes: ECP03048165_RS23285
   MetaNetX MNXR94201

168. Lysophospholipase L1 (2-acylglycerophosphoglycerol, n-C18:0), EC 3.1.1.5
   1-Acyl-sn-glycero-3-phosphoglycerol (n-C18:0) + Water → Glycerophosphoglycerol + proton + octadecanoate (n-C18:0)  (cytosol)
   Genes: ECP03048165_RS23285
   MetaNetX MNXR94202

169. Lysophospholipase L1 (2-acylglycerophosphoglycerol, n-C18:1), EC 3.1.1.5
   1-Acyl-sn-glycero-3-phosphoglycerol (n-C18:1) + Water → Glycerophosphoglycerol + proton + octadecenoate (n-C18:1)  (cytosol)
   Genes: ECP03048165_RS23285
   MetaNetX MNXR69346

170. Lysophospholipase L2 (2-acylglycerophosphotidate, n-C12:0), EC 3.1.1.5
   2-dodecanoyl-sn-glycerol 3-phosphate + Water → laurate + Glycerol 3-phosphate + 2 proton  (cytosol)
   Genes: ECP03048165_RS23285
   MetaNetX MNXR69347

171. Lysophospholipase L2 (2-acylglycerophosphotidate, n-C14:0), EC 3.1.1.5
   2-tetradecanoyl-sn-glycerol 3-phosphate + Water → Glycerol 3-phosphate + 2 proton + tetradecanoate (n-C14:0)  (cytosol)
   Genes: ECP03048165_RS23285
   MetaNetX MNXR69348

172. Lysophospholipase L2 (2-acylglycerophosphotidate, n-C14:1), EC 3.1.1.5
   2-tetradec-7-enoyl-sn-glycerol 3-phosphate + Water → Glycerol 3-phosphate + 2 proton + tetradecenoate (n-C14:1)  (cytosol)
   Genes: ECP03048165_RS23285
   MetaNetX MNXR69349

173. Lysophospholipase L2 (2-acylglycerophosphotidate, n-C16:0), EC 3.1.1.5
   2-hexadecanoyl-sn-glycerol 3-phosphate + Water → Glycerol 3-phosphate + 2 proton + Hexadecanoate (n-C16:0)  (cytosol)
   Genes: ECP03048165_RS23285
   MetaNetX MNXR83224

174. Lysophospholipase L2 (2-acylglycerophosphotidate, n-C16:1), EC 3.1.1.5
   2-hexadec-9-enoyl-sn-glycerol 3-phosphate + Water → Glycerol 3-phosphate + 2 proton + Hexadecenoate (n-C16:1)  (cytosol)
   Genes: ECP03048165_RS23285
   MetaNetX MNXR80385

175. Lysophospholipase L2 (2-acylglycerophosphotidate, n-C18:0), EC 3.1.1.5
   2-octadecanoyl-sn-glycerol 3-phosphate + Water → Glycerol 3-phosphate + 2 proton + octadecanoate (n-C18:0)  (cytosol)
   Genes: ECP03048165_RS23285
   MetaNetX MNXR83225

176. Lysophospholipase L2 (2-acylglycerophosphotidate, n-C18:1), EC 3.1.1.5
   2-octadec-11-enoyl-sn-glycerol 3-phosphate + Water → Glycerol 3-phosphate + 2 proton + octadecenoate (n-C18:1)  (cytosol)
   Genes: ECP03048165_RS23285
   MetaNetX MNXR69352

177. Lysophospholipase L2 (2-acylglycerophosphoethanolamine, n-C12:0), EC 3.1.1.5
   2-Acyl-sn-glycero-3-phosphoethanolamine (n-C12:0) + Water → laurate + sn-Glycero-3-phosphoethanolamine + proton  (cytosol)
   Genes: ECP03048165_RS23285
   MetaNetX MNXR94217

178. Lysophospholipase L2 (2-acylglycerophosphoethanolamine, n-C14:0), EC 3.1.1.5
   2-Acyl-sn-glycero-3-phosphoethanolamine (n-C14:0) + Water → sn-Glycero-3-phosphoethanolamine + proton + tetradecanoate (n-C14:0)  (cytosol)
   Genes: ECP03048165_RS23285
   MetaNetX MNXR3312

179. Lysophospholipase L2 (2-acylglycerophosphoethanolamine, n-C14:1), EC 3.1.1.5
   2-Acyl-sn-glycero-3-phosphoethanolamine (n-C14:1) + Water → sn-Glycero-3-phosphoethanolamine + proton + tetradecenoate (n-C14:1)  (cytosol)
   Genes: ECP03048165_RS23285
   MetaNetX MNXR94218

180. Lysophospholipase L2 (2-acylglycerophosphoethanolamine, n-C16:0), EC 3.1.1.5
   2-Acyl-sn-glycero-3-phosphoethanolamine (n-C16:0) + Water → sn-Glycero-3-phosphoethanolamine + proton + Hexadecanoate (n-C16:0)  (cytosol)
   Genes: ECP03048165_RS23285
   MetaNetX MNXR69370

181. Lysophospholipase L2 (2-acylglycerophosphoethanolamine, n-C16:1), EC 3.1.1.5
   2-Acyl-sn-glycero-3-phosphoethanolamine (n-C16:1) + Water → sn-Glycero-3-phosphoethanolamine + proton + Hexadecenoate (n-C16:1)  (cytosol)
   Genes: ECP03048165_RS23285
   MetaNetX MNXR94219

182. Lysophospholipase L2 (2-acylglycerophosphoethanolamine, n-C18:0), EC 3.1.1.5
   2-Acyl-sn-glycero-3-phosphoethanolamine (n-C18:0) + Water → sn-Glycero-3-phosphoethanolamine + proton + octadecanoate (n-C18:0)  (cytosol)
   Genes: ECP03048165_RS23285
   MetaNetX MNXR69371

183. Lysophospholipase L2 (2-acylglycerophosphoethanolamine, n-C18:1), EC 3.1.1.5
   2-Acyl-sn-glycero-3-phosphoethanolamine (n-C18:1) + Water → sn-Glycero-3-phosphoethanolamine + proton + octadecenoate (n-C18:1)  (cytosol)
   Genes: ECP03048165_RS23285
   MetaNetX MNXR94220

184. Lysophospholipase L2 (2-acylglycerophosphoglycerol, n-C12:0), EC 3.1.1.5
   2-Acyl-sn-glycero-3-phosphoglycerol (n-C12:0) + Water → laurate + Glycerophosphoglycerol + proton  (cytosol)
   Genes: ECP03048165_RS23285
   MetaNetX MNXR94221

185. Lysophospholipase L2 (2-acylglycerophosphoglycerol, n-C14:0), EC 3.1.1.5
   2-Acyl-sn-glycero-3-phosphoglycerol (n-C14:0) + Water → Glycerophosphoglycerol + proton + tetradecanoate (n-C14:0)  (cytosol)
   Genes: ECP03048165_RS23285
   MetaNetX MNXR94222

186. Lysophospholipase L2 (2-acylglycerophosphoglycerol, n-C14:1), EC 3.1.1.5
   2-Acyl-sn-glycero-3-phosphoglycerol (n-C14:1) + Water → Glycerophosphoglycerol + proton + tetradecenoate (n-C14:1)  (cytosol)
   Genes: ECP03048165_RS23285
   MetaNetX MNXR94223

187. Lysophospholipase L2 (2-acylglycerophosphoglycerol, n-C16:0), EC 3.1.1.5
   2-Acyl-sn-glycero-3-phosphoglycerol (n-C16:0) + Water → Glycerophosphoglycerol + proton + Hexadecanoate (n-C16:0)  (cytosol)
   Genes: ECP03048165_RS23285
   MetaNetX MNXR94224

188. Lysophospholipase L2 (2-acylglycerophosphoglycerol, n-C16:1), EC 3.1.1.5
   2-Acyl-sn-glycero-3-phosphoglycerol (n-C16:1) + Water → Glycerophosphoglycerol + proton + Hexadecenoate (n-C16:1)  (cytosol)
   Genes: ECP03048165_RS23285
   MetaNetX MNXR94225

189. Lysophospholipase L2 (2-acylglycerophosphoglycerol, n-C18:0), EC 3.1.1.5
   2-Acyl-sn-glycero-3-phosphoglycerol (n-C18:0) + Water → Glycerophosphoglycerol + proton + octadecanoate (n-C18:0)  (cytosol)
   Genes: ECP03048165_RS23285
   MetaNetX MNXR94226

190. Lysophospholipase L2 (2-acylglycerophosphoglycerol, n-C18:1), EC 3.1.1.5
   2-Acyl-sn-glycero-3-phosphoglycerol (n-C18:1) + Water → Glycerophosphoglycerol + proton + octadecenoate (n-C18:1)  (cytosol)
   Genes: ECP03048165_RS23285
   MetaNetX MNXR94227

Subsystem: Glycerophospholipid metabolism